AGORA2 Streptococcus agalactiae FSL S3 034: Heme synthesis
Organism: Streptococcus agalactiae FSL S3 034
7 reactions and 1 gene.

reaction | equation | compartment | EC | gene rule | PMID
FCLTc: Ferrochelatase, Cytosol | Fe2+ + Protoporphyrin -> 2 H+ + Protoheme | cytosol | - | - | -
G1SAT: glutamate-1-semialdehyde aminotransferase | L-Glutamate 1-semialdehyde <-> 5-Amino-4-oxopentanoate | cytosol | 5.4.3.8 | - | -
PPBNGS: Porphobilinogen Synthase | 2 5-Amino-4-oxopentanoate -> 2 H2O + H+ + Porphobilinogen | cytosol | 4.2.1.24 | - | -
HMBS: Hydroxymethylbilane Synthase | H2O + 4 Porphobilinogen -> Hydroxymethylbilane + 4 Ammonium | cytosol | 2.5.1.61, 4.3.1.8 | - | -
UPP3S: Uroporphyrinogen-Iii Synthase | Hydroxymethylbilane -> H2O + Uroporphyrinogen III | cytosol | 4.2.1.75 | - | -
UPPDC1: Uroporphyrinogen Decarboxylase (Uroporphyrinogen Iii) | 4 H+ + Uroporphyrinogen III -> 4 CO2 + Coproporphyrinogen III | cytosol | 4.1.1.37 | - | -
CPPPGO: Coproporphyrinogen Oxidase (O2 Required) | Coproporphyrinogen III + 2 H+ + O2 -> 2 CO2 + 2 H2O + Protoporphyrinogen IX | cytosol | 1.3.3.3 | SAG0019_RS0107120 | -